Generic genome-scale metabolic model of Homo sapiens (vttresearch/Comp2GPR): Nucleotide Salvage Pathway
Organism: Homo sapiens
92 reactions and 116 genes.
The model file names no subsystems; reactions are grouped by the subsystem or pathway that their identifiers have in BiGG, VMH, KEGG or MetaCyc, so a group may be only a fragment of its pathway.

1. ADP phosphohydrolase (MAR03998), EC 3.6.1.5, 3.6.1.6
   ADP + H2O → AMP + H+ + Pi  (cytosol)
   Genes: ENTPD2 or ENTPD1 or ENTPD3 or CANT1 or ENTPD5 or ENTPD8 or ENTPD6
   Evidence: PMID 11278936

2. ATP diphosphate-lyase (cyclizing (MAR04000), EC 4.6.1.1, 4.6.1.2
   ATP → cAMP + PPi  (cytosol)
   Genes: (GUCY1B1 and GUCY1A1) or ADCY2 or ADCY7 or ADCY4 or ADCY3 or ADCY10 or ADCY8 or NPR2 or ADCY9 or ADCY1 or ADCY5 or ADCY6
   Evidence: PMID 10966920, 15659711

3. adenosine 3',5'-phosphate 5'-nucleotidohydrolase (MAR04014), EC 3.1.4.17
   cAMP + H2O → AMP + H+  (cytosol)
   Genes: PDE4A or PDE8A or PDE6C or PDE4C or PDE10A or PDE8B or PDE4D or PDE1A or PDE1B or PDE11A or PDE6H or PDE3B or PDE1C or PDE7B or PDE3A or PDE4B or PDE6G or PDE2A or PDE7A
   Evidence: PMID 10441464, 11368177, 14604994, 17324123, 3007144

4. ATP:AMP phosphotransferase (MAR04002), EC 2.7.4.3
   2 ADP ⇌ AMP + ATP  (cytosol)
   Genes: AK2 or AK6 or AK1 or AK7 or AK3 or AK5 or AK9 or AK4 or AK8 or TAF9
   Evidence: PMID 16798851, 1969292, 211388, 6182143, 6244157

5. ATP:UMP phosphotransferase (MAR04008), EC 2.7.4.14, 2.7.4.4
   ADP + UDP ⇌ ATP + UMP  (cytosol)
   Genes: CMPK1
   Evidence: PMID 10462544, 11912132, 132087, 7581800, 8867780

6. uridine 5'-monophosphate phosphohydrolase (MAR03970), EC 3.1.3.5
   H2O + UMP → Pi + uridine  (cytosol)
   Genes: NT5C2 or NT5C1A or NT5C3A or NT5C or NT5E or NT5C3B or NT5C1B or NT5M

7. uridine:phosphate alpha-D-ribosyltransferase (MAR04579), EC 2.4.2.3
   Pi + uridine ⇌ ribose-1-phosphate + uracil  (cytosol)
   Genes: UPP2 or UPP1
   Evidence: PMID 8339277

8. inosine:phosphate alpha-D-ribosyltransferase (MAR04574), EC 2.4.2.1
   inosine + Pi ⇌ hypoxanthine + ribose-1-phosphate  (cytosol)
   Genes: PNP
   Evidence: PMID 2301, 37803

9. IMP:diphosphate phospho-D-ribosyltransferase (MAR04418), EC 2.4.2.8
   hypoxanthine + PRPP → IMP + PPi  (cytosol)
   Genes: HPRT1
   Evidence: PMID 16861950

10. inosine 5'-monophosphate phosphohydrolase (MAR04417), EC 3.1.3.5
   H2O + IMP → inosine + Pi  (cytosol)
   Genes: ACP3 or NT5C2 or NT5C1A or NT5C or NT5E or RBAK or NT5C1B
   Evidence: PMID 11690631, 7999131

11. Insosine Kinase (MAR08975)
   ATP + inosine → ADP + H+ + IMP  (cytosol)

12. hypoxanthine:NAD+ oxidoreductase (MAR04519), EC 1.17.1.4
   H2O + hypoxanthine + NAD+ → H+ + NADH + xanthine  (cytosol)
   Genes: XDH
   Evidence: PMID 2713424, 8248161

13. xanthine:NAD+ oxidoreductase (MAR04646), EC 1.17.1.4
   H2O + NAD+ + xanthine → H+ + NADH + urate  (cytosol)
   Genes: XDH
   Evidence: PMID 11246119, 12632927

14. xanthosine:orthophosphate ribosyltransferase (MAR04663), EC 2.4.2.1
   Pi + xanthosine ⇌ ribose-1-phosphate + xanthine  (cytosol)
   Genes: PNP
   Evidence: PMID 2301, 37803

15. guanosine:phosphate alpha-D-ribosyltransferase (MAR04651), EC 2.4.2.15, 2.4.2.1
   guanosine + Pi ⇌ guanine + ribose-1-phosphate  (cytosol)
   Genes: PNP
   Evidence: PMID 2301, 37803

16. GMP:diphosphate 5-phospho-alpha-D-ribosyltransferase (MAR04452), EC 2.4.2.8
   guanine + PRPP → GMP + PPi  (cytosol)
   Genes: HPRT1
   Evidence: PMID 15178494, 17081813, 7402756

17. ATP:GMP phosphotransferase (MAR04020), EC 2.7.4.8
   ADP + GDP ⇌ ATP + GMP  (cytosol)
   Genes: GUK1
   Evidence: PMID 8663313

18. guanosine 5'-monophosphate phosphohydrolase (MAR04449), EC 3.1.3.5
   GMP + H2O → guanosine + Pi  (cytosol)
   Genes: ACP3 or NT5C2 or NT5C1A or NT5C3A or NT5C or NT5E or NT5C3B or NT5C1B
   Evidence: PMID 10899995

19. Guanine aminohydrolase (MAR04518), EC 3.5.4.3
   guanine + H2O → NH3 + xanthine  (cytosol)
   Genes: GDA
   Evidence: PMID 10348987, 14342518, 16742482, 4821397, 4822729, 950009

20. XMP:pyrophosphate phosphoribosyltransferase (MAR04664), EC 2.4.2.22
   PRPP + xanthine → PPi + xanthosine-5-phosphate  (cytosol)
   Genes: HPRT1

21. xanthosine 5'-phosphate phosphohydrolase (MAR04705), EC 3.1.3.5
   H2O + xanthosine-5-phosphate → Pi + xanthosine  (cytosol)
   Genes: ACP3 or NT5C2 or NT5C1A or NT5C3A or NT5E or NT5C3B or RBAK or NT5C1B
   Evidence: PMID 11690631, 17405878, 6284244, 7999131

22. Deoxyguanosine:orthophosphate ribosyltransferase (MAR04603), EC 2.4.2.1, 2.4.2.4
   2-deoxy-D-ribose-1-phosphate + guanine ⇌ deoxyguanosine + Pi  (cytosol)
   Genes: PNP
   Evidence: PMID 2301, 37803

23. adenosine:phosphate alpha-D-ribosyltransferase (MAR08486), EC 2.4.2.1
   adenosine + Pi ⇌ adenine + ribose-1-phosphate  (cytosol)
   Genes: PNP

24. AMP:diphosphate phospho-D-ribosyltransferase (MAR04085), EC 2.4.2.7
   adenine + PRPP → AMP + PPi  (cytosol)
   Genes: APRT
   Evidence: PMID 6778226, 692402

25. Deoxyadenosine:orthophosphate ribosyltransferase (MAR04695), EC 2.4.2.1, 2.4.2.4
   2-deoxy-D-ribose-1-phosphate + adenine ⇌ deoxyadenosine + Pi  (cytosol)
   Genes: PNP
   Evidence: PMID 2301, 37803

26. deoxyadenosine aminohydrolase (MAR04694), EC 3.5.4.4
   deoxyadenosine + H2O → deoxyinosine + NH3  (cytosol)
   Genes: ADA2 or ADA
   Evidence: PMID 12381379, 4625871, 9388

27. Deoxyinosine:orthophosphate ribosyltransferase (MAR04709), EC 2.4.2.1, 2.4.2.4
   2-deoxy-D-ribose-1-phosphate + hypoxanthine ⇌ deoxyinosine + Pi  (cytosol)
   Genes: PNP
   Evidence: PMID 2301, 37803

28. Adenine aminohydrolase (MAR09797)
   adenine + H2O → hypoxanthine + NH3  (cytosol)

29. UMP:diphosphate phospho-alpha-D-ribosyltransferase (MAR04343), EC 2.4.2.9
   PRPP + uracil → PPi + UMP  (cytosol)
   Genes: UPRT

30. 5,6-dihydrouracil:NAD+ oxidoreductase (MAR04344), EC 1.3.1.1
   5,6-Dihydrouracil + NAD+ ⇌ H+ + NADH + uracil  (cytosol)
   Evidence: PMID 1260500

31. deoxyuridine:orthophosphate 2-deoxy-D-ribosyltransferase (MAR04680), EC 2.4.2.3
   2-deoxy-D-ribose-1-phosphate + uracil ⇌ deoxyuridine + Pi  (cytosol)
   Genes: UPP2 or UPP1
   Evidence: PMID 14038100, 14156740, 6198074, 7838140

32. ATP:deoxyuridine 5'-phosphotransferase (MAR04641), EC 2.7.1.21
   ATP + deoxyuridine → ADP + dUMP + H+  (cytosol)
   Genes: TK1
   Evidence: PMID 1063125, 16630572, 3457791

33. ATP:dUMP phosphotransferase (MAR03968), EC 2.7.4.9
   ADP + dUDP ⇌ ATP + dUMP  (cytosol)

34. 2'-deoxyuridine 5'-monophosphate phosphohydrolase (MAR04642), EC 3.1.3.-
   dUMP + H2O → deoxyuridine + Pi  (cytosol)
   Genes: NT5C or NT5M

35. 5,10-Methylenetetrahydrofolate:dUMP C-methyltransferase (MAR04644), EC 2.1.1.45
   5,10-methylene-THF + dUMP → dihydrofolate + dTMP  (cytosol)
   Genes: TYMS
   Evidence: PMID 15375535, 15992031, 34155, 3567221, 8621617

36. thymidylate 5'-phosphohydrolase (MAR04056), EC 3.1.3.5, 3.1.3.35
   dTMP + H2O → Pi + thymidine  (cytosol)
   Genes: ACP3 or NT5C2 or NT5C1A or NT5C3A or NT5C or NT5E or NT5C3B or RBAK or NT5C1B or NT5M
   Evidence: PMID 14235544, 15262124, 15990964

37. ATP:thymidine 5'-phosphotransferase (MAR04054), EC 2.7.1.21
   ATP + thymidine → ADP + dTMP + H+  (cytosol)
   Genes: TK1
   Evidence: PMID 1063125, 14519855, 3457791

38. ATP:dTMP phosphotransferase (MAR04637), EC 2.7.4.12, 2.7.4.9
   ADP + dTDP ⇌ ATP + dTMP  (cytosol)
   Genes: DTYMK
   Evidence: PMID 8845311

39. thymidine:phosphate deoxy-alpha-D-ribosyltransferase (MAR04485), EC 2.4.2.1, 2.4.2.4
   2-deoxy-D-ribose-1-phosphate + thymine ⇌ Pi + thymidine  (cytosol)
   Genes: TYMP
   Evidence: PMID 15262124, 15990964

40. ATP:uridine 5'-phosphotransferase (MAR05299), EC 2.7.1.48
   ATP + uridine → ADP + H+ + UMP  (cytosol)
   Genes: UCK1 or UCK2 or UCKL1
   Evidence: PMID 11306702, 9923963

41. GTP:uridine 5'-phosphotransferase (MAR05301), EC 2.7.1.48
   GTP + uridine → GDP + H+ + UMP  (cytosol)
   Genes: UCK1 or UCK2 or UCKL1

42. adenosine 5'-monophosphate phosphohydrolase (MAR04010), EC 3.1.3.5
   AMP + H2O → adenosine + Pi  (cytosol)
   Genes: ACP3 or NT5C2 or NT5C1A or NT5C or NT5E or RBAK or NT5C1B
   Evidence: PMID 1550832

43. ATP:adenosine 5'-phosphotransferase (MAR04012), EC 2.7.1.20, 2.7.1.74
   adenosine + ATP → ADP + AMP + H+  (cytosol)
   Genes: ADK or DCK
   Evidence: PMID 132087, 3030413, 6315069

44. Adenosine aminohydrolase (MAR04481), EC 3.5.4.4
   adenosine + H2O → inosine + NH3  (cytosol)
   Genes: ADA2 or ADA
   Evidence: PMID 15016824

45. ATP:GDP phosphotransferase (MAR04016), EC 2.7.4.6
   ADP + GTP ⇌ ATP + GDP  (cytosol)
   Genes: NME3 or NME4 or NME7 or NME6 or NME1 or NME2
   Evidence: PMID 11768308

46. GTP diphosphate-lyase (cyclizing (MAR04022), EC 4.6.1.1, 4.6.1.2
   GTP → cGMP + PPi  (cytosol)
   Genes: (GUCY1B1 and GUCY1A1) or GUCY2C or ADCY2 or GUCY2F or ADCY7 or GUCY2D or ADCY3 or ADCY10 or GUCY1A2 or ADCY8 or NPR2 or NPR1
   Evidence: PMID 11952099

47. Guanosine 3',5'-cyclic phosphate 5'-nucleotidohydrolase (MAR04048), EC 3.1.4.17, 3.1.4.35
   cGMP + H2O → GMP + H+  (cytosol)
   Genes: PDE8A or PDE6C or PDE10A or PDE8B or PDE4D or PDE1A or PDE1B or PDE11A or PDE6A or PDE6B or PDE5A or PDE6H or PDE3B or PDE1C or PDE9A or PDE7B or PDE3A or PDE6G or PDE2A
   Evidence: PMID 14604994

48. ATP:dADP phosphotransferase (MAR04044), EC 2.7.4.6
   ADP + dATP ⇌ ATP + dADP  (cytosol)
   Genes: NME3 or NME4 or NME6 or NME1 or NME2
   Evidence: PMID 11768308

49. ATP:dAMP phosphotransferase (MAR04480), EC 2.7.4.11, 2.7.4.3
   ADP + dADP ⇌ ATP + dAMP  (cytosol)
   Genes: AK2 or AK6 or AK1 or AK7 or AK3 or AK5 or AK9 or AK4 or AK8 or ACAD9
   Evidence: PMID 11768308

50. 2'-deoxyadenosine 5'-monophosphate phosphohydrolase (MAR04632), EC 3.1.3.5
   dAMP + H2O → deoxyadenosine + Pi  (cytosol)
   Genes: ACP3 or NT5C2 or NT5C1A or NT5E or NT5C3B or RBAK or NT5C1B or NT5M
   Evidence: PMID 11690631, 17405878, 6284244, 7999131

51. adenosine 5'-monophosphate phosphohydrolase (MAR04082), EC 3.1.3.5
   AMP + H2O → adenosine + Pi  (mitochondria)
   Genes: ACP3 or NT5C2 or NT5C1A or NT5E or NT5C3B or RBAK or NT5C1B
   Evidence: PMID 1550832

52. AMP:diphosphate phospho-D-ribosyltransferase (MAR04086), EC 2.4.2.7
   adenine + PRPP → AMP + PPi  (extracellular)
   Genes: APRT
   Evidence: PMID 6778226, 692402

53. GTP diphosphohydrolase (diphosphate-forming) (MAR04168), EC 3.6.1.9, 3.6.1.8
   GTP + H2O → GMP + H+ + PPi  (cytosol)
   Evidence: PMID 11278832, 4310599

54. GTP:pyruvate 2-O-phosphotransferase (MAR04171), EC 2.7.1.40
   GDP + H+ + PEP → GTP + pyruvate  (cytosol)
   Genes: PKM or PKLR
   Evidence: PMID 1009117, 7154942

55. pyruvate kinase (dTDP) (MAR06627), EC 2.7.1.40
   dTDP + H+ + PEP ⇌ dTTP + pyruvate  (cytosol)
   Genes: PKM or PKLR
   Evidence: PMID 8967971, 10585400

56. ATP:dTDP phosphotransferase (MAR04635), EC 2.7.4.6
   ADP + dTTP ⇌ ATP + dTDP  (cytosol)
   Genes: NME3 or NME4 or NME7 or NME6 or NME1 or NME2
   Evidence: PMID 132087

57. cytidine-5'-monophosphate phosphohydrolase (MAR04177), EC 3.1.3.5
   CMP + H2O → cytidine + Pi  (cytosol)
   Genes: ACP3 or NT5C2 or NT5C1A or NT5C3A or NT5E or NT5C3B or NT5C1B
   Evidence: PMID 7479738

58. ATP:cytidine 5'-phosphotransferase (MAR04180), EC 2.7.1.48
   ATP + cytidine → ADP + CMP + H+  (cytosol)
   Genes: UCK1 or UCK2 or UCKL1
   Evidence: PMID 132087, 64250

59. GTP:cytidine 5'-phosphotransferase (MAR04182), EC 2.7.1.-
   cytidine + GTP → CMP + GDP + H+  (cytosol)

60. Cytidine aminohydrolase (MAR04580), EC 3.5.4.5
   cytidine + H2O → NH3 + uridine  (cytosol)
   Genes: AICDA or CDA or APOBEC4
   Evidence: PMID 17066440, 17560270, 17640070, 17672864, 18306229

61. transport of cytidine (cytosol to nucleus) (MAR08447)
   cytidine [cytosol] ⇌ cytidine [nucleus]

62. CTP phosphohydrolase (MAR04192), EC 3.6.1.5
   CTP + H2O → CDP + H+ + Pi  (extracellular)
   Genes: ENTPD1 or ENTPD3 or ENTPD8
   Evidence: PMID 15652174, 16752921, 17095758

63. CDP phosphohydrolase (MAR04183), EC 3.6.1.5
   CDP + H2O → CMP + H+ + Pi  (extracellular)
   Genes: ENTPD1 or ENTPD3 or ENTPD8
   Evidence: PMID 15652174, 16752921, 17095758

64. UTP:pyruvate 2-O-phosphotransferase (MAR04210), EC 2.7.1.40
   H+ + PEP + UDP → pyruvate + UTP  (cytosol)
   Genes: PKM or PKLR
   Evidence: PMID 1009117, 7154942

65. ATP:UDP phosphotransferase (MAR04006), EC 2.7.4.6
   ADP + UTP ⇌ ATP + UDP  (cytosol)
   Genes: NME3 or NME4 or NME6 or NME1 or NME2
   Evidence: PMID 132087

66. uridine triphosphate pyrophosphohydrolase (MAR04211), EC 3.6.1.9
   H2O + UTP → H+ + PPi + UMP  (extracellular)
   Evidence: PMID 15652174, 16752921, 17095758

67. ATP:nicotinamide-nucleotide adenylyltransferase (MAR04257), EC 2.7.7.1, 2.7.7.18
   ATP + H+ + nicotinate ribonucleotide → deamido-NAD + PPi  (cytosol)
   Genes: NMNAT2 or NMNAT3 or NMNAT1

68. ATP:dGDP phosphotransferase (MAR04570), EC 2.7.4.6
   ADP + dGTP ⇌ ATP + dGDP  (cytosol)
   Genes: NME3 or NME4 or NME7 or NME6 or NME1 or NME2
   Evidence: PMID 11768308, 2546816, 2832402

69. ATP:dGMP phosphotransferase (MAR05353), EC 2.7.4.8
   ADP + dGDP ⇌ ATP + dGMP  (cytosol)
   Genes: GUK1
   Evidence: PMID 164875, 211390, 3024975, 4307347, 5552394

70. 2'-deoxyguanosine 5'-monophosphate phosphohydrolase (MAR04602), EC 3.1.3.5
   dGMP + H2O → deoxyguanosine + Pi  (cytosol)
   Genes: ACP3 or NT5C2 or NT5C1A or NT5C3A or NT5C or NT5E or NT5C3B or RBAK or NT5C1B
   Evidence: PMID 11690631, 17405878, 6284244, 7999131

71. 2'-deoxyadenosine 5'-diphosphate:oxidized-thioredoxin 2'-oxidoreductase (MAR04612), EC 1.17.4.1
   ADP + thioredoxin → dADP + H2O + oxidized thioredoxin  (cytosol)
   Genes: (RRM2B and TXN2 and RRM1 and RRM2) or (RRM2B and TXN and RRM1 and RRM2)
   Evidence: PMID 6121703, 8074691

72. 2'-deoxyguanosine 5'-diphosphate:oxidized-thioredoxin 2'-oxidoreductase (MAR04615), EC 1.17.4.1
   GDP + thioredoxin → dGDP + H2O + oxidized thioredoxin  (cytosol)
   Genes: (RRM2B and TXN2 and RRM1 and RRM2) or (RRM2B and TXN and RRM1 and RRM2)
   Evidence: PMID 6121703, 8074691

73. 2'-deoxyuridine 5'-diphosphate:oxidized-thioredoxin 2'-oxidoreductase (MAR04621), EC 1.17.4.1
   thioredoxin + UDP → dUDP + H2O + oxidized thioredoxin  (cytosol)
   Genes: (RRM2B and TXN2 and RRM1 and RRM2) or (RRM2B and TXN and RRM1 and RRM2)
   Evidence: PMID 6121703, 8074691

74. ATP:dUDP phosphotransferase (MAR04673), EC 2.7.4.6
   ADP + dUTP ⇌ ATP + dUDP  (cytosol)
   Genes: NME3 or NME4 or NME7 or NME6 or NME1 or NME2
   Evidence: PMID 132087

75. ATP:dCDP phosphotransferase (MAR04670), EC 2.7.4.6
   ADP + dCTP ⇌ ATP + dCDP  (cytosol)
   Genes: NME3 or NME4 or NME7 or NME6 or NME1 or NME2
   Evidence: PMID 11768308, 2546816, 2832402

76. ATP:dCMP phosphotransferase (MAR04512), EC 2.7.4.14
   ADP + dCDP ⇌ ATP + dCMP  (cytosol)
   Genes: CMPK1
   Evidence: PMID 10462544, 11912132

77. 2'-deoxycytidine 5'-monophosphate phosphohydrolase (MAR04510), EC 3.1.3.5
   dCMP + H2O → deoxycytidine + Pi  (cytosol)
   Genes: ACP3 or NT5C2 or NT5C1A or NT5C3A or NT5C or NT5E or NT5C3B or RBAK or NT5C1B
   Evidence: PMID 11690631, 17405878, 6284244, 7999131

78. deoxycytidine aminohydrolase (MAR04514), EC 3.5.4.5
   deoxycytidine + H2O → deoxyuridine + NH3  (cytosol)
   Genes: AICDA or CDA

79. dCTP aminohydrolase (MAR04672), EC 3.5.4.13
   dCTP + H2O → dUTP + NH3  (cytosol)

80. DUTP Diphosphatase (MAR11398)
   dUTP + H2O → dUMP + H+ + PPi  (cytosol)

81. ADP-ribose ribophosphohydrolase (MAR07144), EC 3.6.1.13, 3.6.1.53
   ADP-ribose + H2O → AMP + 2 H+ + ribose-5-phosphate  (cytosol)
   Genes: NUDT5 or ADPRM or NUDT9

82. adenylate kinase (ADP) (MAR07800), EC 2.7.4.3
   ADP + GDP ⇌ AMP + GTP  (cytosol)
   Genes: AK5

83. inosine triphosphatase (dITP) (MAR07879), EC 3.6.1.9
   dITP + H2O → dIMP + H+ + PPi  (cytosol)
   Genes: ITPA

84. 5', 3'-nucleotidase (dIMP) (MAR07880), EC 3.1.3.-
   dIMP + H2O → deoxyinosine + Pi  (cytosol)
   Genes: NT5C

85. ATP:CMP phosphotransferase (MAR08458), EC 2.7.4.14
   ADP + CDP ⇌ ATP + CMP  (nucleus)
   Genes: CMPK1

86. XTP pyrophosphohydrolase (MAR08488), EC 3.6.1.9
   H2O + XTP → H+ + PPi + xanthosine-5-phosphate  (cytosol)
   Genes: ITPA

87. Inosine 5'-triphosphate pyrophosphohydrolase (MAR08489), EC 3.6.1.9
   H2O + ITP → H+ + IMP + PPi  (cytosol)
   Genes: ITPA

88. transport of cystine and serine (cytosol to extracellular) (MAR08687)
   cystine [extracellular] + serine [cytosol] → cystine [cytosol] + serine [extracellular]
   Genes: SLC7A9 and SLC7A6 and SLC3A1

89. ATP:CMP phosphotransferase (MAR04024), EC 2.7.4.14, 2.7.4.25
   ADP + CDP ⇌ ATP + CMP  (cytosol)
   Genes: CMPK1
   Evidence: PMID 10462544, 11912132, 132087, 7581800, 8867780

90. ATP:CDP phosphotransferase (MAR04028), EC 2.7.4.6
   ADP + CTP ⇌ ATP + CDP  (cytosol)
   Genes: NME3 or NME4 or NME6 or NME1 or NME2
   Evidence: PMID 132087

91. CTP:pyruvate 2-O-phosphotransferase (MAR04193), EC 2.7.1.40
   CDP + H+ + PEP → CTP + pyruvate  (cytosol)
   Genes: PKM or PKLR
   Evidence: PMID 1009117, 7154942

92. 2'-deoxycytidine diphosphate:oxidized-thioredoxin 2'-oxidoreductase (MAR04619), EC 1.17.4.1
   CDP + thioredoxin → dCDP + H2O + oxidized thioredoxin  (cytosol)
   Genes: (RRM2B and TXN2 and RRM1 and RRM2) or (RRM2B and TXN and RRM1 and RRM2)
   Evidence: PMID 6121703, 8074691

Genes: NT5C2, NT5C1A, NT5C3A, NT5C, NT5E, NT5C3B, NT5C1B, NT5M, ENTPD2, ENTPD1, ENTPD3, CANT1, ENTPD5, ENTPD8, ENTPD6, GUCY1B1, GUCY1A1, ADCY2, ADCY7, ADCY4, ADCY3, ADCY10, ADCY8, NPR2, ADCY9, ADCY1, ADCY5, ADCY6, AK2, AK6, AK1, AK7, AK3, AK5, AK9, AK4, AK8, TAF9, NME3, NME4, NME6, NME1, NME2, CMPK1, ACP3, RBAK, ADK, DCK, PDE4A, PDE8A, PDE6C, PDE4C, PDE10A, PDE8B, PDE4D, PDE1A, PDE1B, PDE11A, PDE6H, PDE3B, PDE1C, PDE7B, PDE3A, PDE4B, PDE6G, PDE2A, PDE7A, NME7, GUK1, GUCY2C, GUCY2F, GUCY2D, GUCY1A2, NPR1, PDE6A, PDE6B, PDE5A, PDE9A, TK1, APRT, PKM, PKLR, UCK1, UCK2, UCKL1, NMNAT2, NMNAT3, NMNAT1, UPRT, HPRT1, ACAD9, ADA2, ADA, TYMP, AICDA, CDA, GDA, XDH, PNP, UPP2, UPP1, APOBEC4, RRM2B, TXN2, RRM1, RRM2, TXN, DTYMK, TYMS, NUDT5, ADPRM, NUDT9, ITPA, SLC7A9, SLC7A6, SLC3A1